A KEGG organism pathway
Organism: Levilactobacillus zymae (Prokaryotes > Bacteria > Bacilli > Levilactobacillus)
Derived from the reference map by orthology, which does not show that the pathway is active here.

[Reaction sequence 1]
1. beta-D-Glucose 6-phosphate <=> D-Glucono-1,5-lactone 6-phosphate. beta-D-Glucose 6-phosphate + NADP+ <=> D-Glucono-1,5-lactone 6-phosphate + NADPH + H+ (R02736, EC 1.1.1.363, 1.1.1.49). Catalysed by glucose-6-phosphate 1-dehydrogenase: LZ3411_2352. Alternatively: beta-D-Glucose 6-phosphate + NAD+ <=> D-Glucono-1,5-lactone 6-phosphate + NADH + H+ (R10907, EC 1.1.1.363). Catalysed by glucose-6-phosphate 1-dehydrogenase: LZ3411_2352.
2. D-Glucono-1,5-lactone 6-phosphate <=> 6-Phospho-D-gluconate. D-Glucono-1,5-lactone 6-phosphate + H2O <=> 6-Phospho-D-gluconate (R02035, EC 3.1.1.31). Catalysed by 6-phosphogluconolactonase: LZ3411_1894.
3. 6-Phospho-D-gluconate <=> D-Ribulose 5-phosphate. 6-Phospho-D-gluconate + NADP+ <=> D-Ribulose 5-phosphate + CO2 + NADPH + H+ (R01528, EC 1.1.1.44). Catalysed by 6-phosphogluconate dehydrogenase: LZ3411_1053, LZ3411_2357. Alternatively: 6-Phospho-D-gluconate + NAD+ <=> D-Ribulose 5-phosphate + CO2 + NADH + H+ (R10221, EC 1.1.1.343). Catalysed by 6-phosphogluconate dehydrogenase: LZ3411_1053, LZ3411_2357.
4. D-Ribulose 5-phosphate <=> D-Xylulose 5-phosphate (R01529, EC 5.1.3.1). Catalysed by ribulose-phosphate 3-epimerase: LZ3411_1400.
5. From the product of step 3: D-Ribulose 5-phosphate <=> D-Ribose 5-phosphate. D-Ribose 5-phosphate <=> D-Ribulose 5-phosphate (R01056, EC 5.3.1.6). Catalysed by ribose 5-phosphate isomerase A: LZ3411_0599.
6. D-Ribose 5-phosphate + D-Xylulose 5-phosphate <=> Sedoheptulose 7-phosphate + D-Glyceraldehyde 3-phosphate. Sedoheptulose 7-phosphate + D-Glyceraldehyde 3-phosphate <=> D-Ribose 5-phosphate + D-Xylulose 5-phosphate (R01641, EC 2.2.1.1). Catalysed by transketolase: LZ3411_0835, LZ3411_0993.
7. Sedoheptulose 7-phosphate + D-Glyceraldehyde 3-phosphate <=> D-Erythrose 4-phosphate + D-Fructose 6-phosphate (R08575, EC 2.2.1.2). Catalysed by transaldolase: LZ3411_1155.
8. D-Erythrose 4-phosphate + D-Xylulose 5-phosphate <=> D-Fructose 6-phosphate + D-Glyceraldehyde 3-phosphate. D-Fructose 6-phosphate + D-Glyceraldehyde 3-phosphate <=> D-Erythrose 4-phosphate + D-Xylulose 5-phosphate (R01067, EC 2.2.1.1). Catalysed by transketolase: LZ3411_0835, LZ3411_0993.
9. D-Fructose 6-phosphate <=> alpha-D-Glucose 6-phosphate. alpha-D-Glucose 6-phosphate <=> D-Fructose 6-phosphate (R13199, EC 5.3.1.9). Catalysed by glucose-6-phosphate isomerase: LZ3411_0778.
10. alpha-D-Glucose 6-phosphate <=> beta-D-Glucose 6-phosphate (R02739, EC 5.3.1.9). Catalysed by glucose-6-phosphate isomerase: LZ3411_0778.

[Reaction sequence 2]
1. Acetyl-CoA <=> Acetyl phosphate. Acetyl-CoA + Orthophosphate <=> CoA + Acetyl phosphate (R00230, EC 2.3.1.8). Catalysed by phosphate acetyltransferase: LZ3411_0723.
2. Acetyl phosphate <=> Acetate. ATP + Acetate <=> ADP + Acetyl phosphate (R00315, EC 2.7.2.1). Catalysed by acetate kinase: LZ3411_1530, LZ3411_2301.

[Reaction sequence 3 (genes listed for only part of it)]
1. CO2 + D-Ribulose 1,5-bisphosphate <=> 3-Phospho-D-glycerate. Reaction R00024. No gene is listed for this step.
2. 3-Phospho-D-glycerate <=> 3-Phospho-D-glyceroyl phosphate. ATP + 3-Phospho-D-glycerate <=> ADP + 3-Phospho-D-glyceroyl phosphate (R01512, EC 2.7.2.3). Catalysed by phosphoglycerate kinase: LZ3411_0711.
3. 3-Phospho-D-glyceroyl phosphate <=> D-Glyceraldehyde 3-phosphate. D-Glyceraldehyde 3-phosphate + Orthophosphate + NAD+ <=> 3-Phospho-D-glyceroyl phosphate + NADH + H+ (R01061, EC 1.2.1.12). Catalysed by glyceraldehyde 3-phosphate dehydrogenase (phosphorylating): LZ3411_0710.
4. D-Glyceraldehyde 3-phosphate <=> Glycerone phosphate (R01015, EC 5.3.1.1). Catalysed by triosephosphate isomerase (TIM): LZ3411_0712.
5. D-Glyceraldehyde 3-phosphate + Glycerone phosphate <=> D-Fructose 1,6-bisphosphate. Reaction R01068. No gene is listed for this step.
6. D-Fructose 1,6-bisphosphate <=> D-Fructose 6-phosphate. Reaction R00762. No gene is listed for this step.
7. D-Fructose 6-phosphate + D-Glyceraldehyde 3-phosphate <=> D-Erythrose 4-phosphate + D-Xylulose 5-phosphate. Reaction R01067 (LZ3411_0835, LZ3411_0993), as in step 8 of reaction sequence 1.
8. D-Erythrose 4-phosphate + Glycerone phosphate <=> Sedoheptulose 1,7-bisphosphate. Reaction R01829. No gene is listed for this step.
9. From the product of step 7: D-Erythrose 4-phosphate + D-Fructose 6-phosphate <=> Sedoheptulose 7-phosphate + D-Glyceraldehyde 3-phosphate. Reaction R08575 (LZ3411_1155), as in step 7 of reaction sequence 1.
10. From the product of step 8: Sedoheptulose 1,7-bisphosphate <=> Sedoheptulose 7-phosphate. Reaction R01845. No gene is listed for this step.
11. Sedoheptulose 7-phosphate + D-Glyceraldehyde 3-phosphate <=> D-Ribose 5-phosphate + D-Xylulose 5-phosphate. Reaction R01641 (LZ3411_0835, LZ3411_0993), as in step 6 of reaction sequence 1.
12. D-Ribose 5-phosphate <=> D-Ribulose 5-phosphate. Reaction R01056 (LZ3411_0599), as in step 5 of reaction sequence 1.
13. From the product of step 11: D-Xylulose 5-phosphate <=> D-Ribulose 5-phosphate. Reaction R01529 (LZ3411_1400), as in step 4 of reaction sequence 1.
14. D-Ribulose 5-phosphate <=> D-Ribulose 1,5-bisphosphate. Reaction R01523. No gene is listed for this step.

[Reaction sequence 4 (genes listed for only part of it)]
1. Nitrate <=> Nitrite. Nitrite + Acceptor + H2O <=> Nitrate + Reduced acceptor (R00798, EC 1.7.99.-). Catalysed by nitrate reductase / nitrite oxidoreductase, alpha subunit: LZ3411_1237, LZ3411_2278; nitrate reductase / nitrite oxidoreductase, beta subunit: LZ3411_1238, LZ3411_2277; nitrate reductase gamma subunit: LZ3411_1240, LZ3411_2275. Alternatively: Nitrate + Hydroquinone <=> Nitrite + Quinone + H2O (R09497, EC 1.7.5.1). Catalysed by nitrate reductase / nitrite oxidoreductase, alpha subunit: LZ3411_1237, LZ3411_2278; nitrate reductase / nitrite oxidoreductase, beta subunit: LZ3411_1238, LZ3411_2277; nitrate reductase gamma subunit: LZ3411_1240, LZ3411_2275.
2. Nitrite <=> Ammonia. Reaction R00787 or R05712. No gene is listed for this step.

[Further reactions]
  Fumarate <=> (S)-Malate. (S)-Malate <=> Fumarate + H2O (R01082, EC 4.2.1.2). Catalysed by fumarate hydratase, class II: LZ3411_2419.
  Acetoacetyl-CoA <=> Acetyl-CoA. 2 Acetyl-CoA <=> CoA + Acetoacetyl-CoA (R00238, EC 2.3.1.9). Catalysed by acetyl-CoA C-acetyltransferase: LZ3411_2371.
  2-Hydroxymuconate <=> gamma-Oxalocrotonate (R03966, EC 5.3.2.6). Catalysed by 4-oxalocrotonate tautomerase: LZ3411_1364.
  Acetaldehyde <=> Acetyl-CoA. Acetaldehyde + CoA + NAD+ <=> Acetyl-CoA + NADH + H+ (R00228, EC 1.2.1.10). Catalysed by acetaldehyde dehydrogenase / alcohol dehydrogenase: LZ3411_2306.
  2-Hydroxy-5-methyl-cis,cis-muconate <=> 2-Oxo-5-methyl-cis-muconate (R05389, EC 5.3.2.6). Catalysed by 4-oxalocrotonate tautomerase: LZ3411_1364.
  5-Oxopentanoate <=> Glutarate. 5-Oxopentanoate + NAD+ + H2O <=> Glutarate + NADH + H+ (R02401, EC 1.2.1.20). Catalysed by succinate-semialdehyde dehydrogenase / glutarate-semialdehyde dehydrogenase: LZ3411_0298, LZ3411_1766.
  Glycine <=> L-Serine. 5,10-Methylenetetrahydrofolate + Glycine + H2O <=> Tetrahydrofolate + L-Serine (R00945, EC 2.1.2.1). Catalysed by glycine hydroxymethyltransferase: LZ3411_1638.
  D-Glycerate <=> 2-Phospho-D-glycerate. D-Glycerate + ATP <=> 2-Phospho-D-glycerate + ADP (R08572, EC 2.7.1.165). Catalysed by glycerate 2-kinase: LZ3411_0184.
  2-Phospho-D-glycerate <=> Phosphoenolpyruvate. 2-Phospho-D-glycerate <=> Phosphoenolpyruvate + H2O (R00658, EC 4.2.1.11). Catalysed by enolase 1/2/3: LZ3411_0713.
  4-Methylbenzyl alcohol <=> p-Tolualdehyde. 4-Methylbenzyl alcohol + NAD+ <=> p-Tolualdehyde + NADH + H+ (R05282, EC 1.1.1.90). Catalysed by aryl-alcohol dehydrogenase: LZ3411_2192.
  2-Methylbenzyl alcohol <=> 2-Methylbenzaldehyde. 2-Methylbenzyl alcohol + NAD+ <=> 2-Methylbenzaldehyde + NADH + H+ (R05348, EC 1.1.1.90). Catalysed by aryl-alcohol dehydrogenase: LZ3411_2192.
  3-Methylbenzyl alcohol <=> 3-Methylbenzaldehyde. 3-Methylbenzyl alcohol + NAD+ <=> 3-Methylbenzaldehyde + NADH + H+ (R05347, EC 1.1.1.90). Catalysed by aryl-alcohol dehydrogenase: LZ3411_2192.
  Formate + Tetrahydrofolate <=> 10-Formyltetrahydrofolate. Tetrahydrofolate + Formate + ATP <=> ADP + Orthophosphate + 10-Formyltetrahydrofolate (R00943, EC 6.3.4.3). Catalysed by formate--tetrahydrofolate ligase: LZ3411_1309.
  10-Formyltetrahydrofolate <=> 5,10-Methenyltetrahydrofolate. 5,10-Methenyltetrahydrofolate + H2O <=> 10-Formyltetrahydrofolate + H+ (R01655, EC 3.5.4.9). Catalysed by methylenetetrahydrofolate dehydrogenase (NADP+) / methenyltetrahydrofolate cyclohydrolase: LZ3411_1418.
  5,10-Methenyltetrahydrofolate <=> 5,10-Methylenetetrahydrofolate. 5,10-Methylenetetrahydrofolate + NADP+ <=> 5,10-Methenyltetrahydrofolate + NADPH (R01220, EC 1.5.1.5). Catalysed by methylenetetrahydrofolate dehydrogenase (NADP+) / methenyltetrahydrofolate cyclohydrolase: LZ3411_1418.
  5,10-Methylenetetrahydrofolate <=> 5-Methyltetrahydrofolate. 5-Methyltetrahydrofolate + NAD+ <=> 5,10-Methylenetetrahydrofolate + NADH + H+ (R07168, EC 1.5.1.54). Catalysed by methylenetetrahydrofolate reductase (NADH): LZ3411_0621.
  L-Aspartate <=> 4-Phospho-L-aspartate. ATP + L-Aspartate <=> ADP + 4-Phospho-L-aspartate (R00480, EC 2.7.2.4). Catalysed by aspartate kinase: LZ3411_0536.
  4-Phospho-L-aspartate <=> L-Aspartate 4-semialdehyde. L-Aspartate 4-semialdehyde + Orthophosphate + NADP+ <=> 4-Phospho-L-aspartate + NADPH + H+ (R02291, EC 1.2.1.11). Catalysed by aspartate-semialdehyde dehydrogenase: LZ3411_0543.
  L-Ribulose 5-phosphate <=> D-Xylulose 5-phosphate (R05850, EC 5.1.3.4). Catalysed by L-ribulose-5-phosphate 4-epimerase: LZ3411_1733.
  Benzyl alcohol <=> Benzaldehyde. Benzyl alcohol + NAD+ <=> Benzaldehyde + NADH + H+ (R01763, EC 1.1.1.90). Catalysed by aryl-alcohol dehydrogenase: LZ3411_2192.
  Glycolaldehyde <=> Glycolate. Glycolaldehyde + NAD+ + H2O <=> Glycolate + NADH + H+ (R01333, EC 1.2.1.21). Catalysed by lactaldehyde dehydrogenase / glycolaldehyde dehydrogenase: LZ3411_2191.
  Glycolate <=> Glyoxylate. Glycolate + Oxygen <=> Glyoxylate + Hydrogen peroxide (R00475, EC 1.1.3.15). Catalysed by glycolate dehydrogenase FAD-linked subunit: LZ3411_0274.
  Glycolate <=> Glyoxylate. Glycolate + Acceptor <=> Glyoxylate + Reduced acceptor (R00476, EC 1.1.99.14). Catalysed by glycolate dehydrogenase FAD-linked subunit: LZ3411_0274.
  Pyruvate <=> Phosphoenolpyruvate. ATP + Pyruvate <=> ADP + Phosphoenolpyruvate (R00200, EC 2.7.1.40). Catalysed by pyruvate kinase: LZ3411_1156.
  Pyruvate <=> Acetyl-CoA. Pyruvate + CoA + NAD+ <=> Acetyl-CoA + CO2 + NADH + H+ (R00209, EC 1.2.1.104). Catalysed by pyruvate dehydrogenase E1 component subunit alpha: LZ3411_1006; pyruvate dehydrogenase E1 component subunit beta: LZ3411_1007; dihydrolipoyl dehydrogenase: LZ3411_1009; pyruvate dehydrogenase E2 component (dihydrolipoyllysine-residue acetyltransferase): LZ3411_1008.
  Succinate semialdehyde <=> Succinate. Succinate semialdehyde + NAD+ + H2O <=> Succinate + NADH + H+ (R00713, EC 1.2.1.16). Catalysed by succinate-semialdehyde dehydrogenase / glutarate-semialdehyde dehydrogenase: LZ3411_0298, LZ3411_1766.
  Succinate semialdehyde <=> Succinate. Succinate semialdehyde + NADP+ + H2O <=> Succinate + NADPH + H+ (R00714, EC 1.2.1.16, 1.2.1.79). Catalysed by succinate-semialdehyde dehydrogenase / glutarate-semialdehyde dehydrogenase: LZ3411_0298, LZ3411_1766.
  2-Oxoglutarate <=> Succinyl-CoA. 2-Oxoglutarate + CoA + NAD+ <=> Succinyl-CoA + CO2 + NADH + H+ (R08549, EC 1.2.1.105). Catalysed by dihydrolipoyl dehydrogenase: LZ3411_1009.
  D-Fructose 6-phosphate <=> D-Erythrose 4-phosphate. D-Fructose 6-phosphate + Orthophosphate <=> Acetyl phosphate + D-Erythrose 4-phosphate + H2O (R00761, EC 4.1.2.22). Catalysed by xylulose-5-phosphate/fructose-6-phosphate phosphoketolase: LZ3411_0079, LZ3411_0497, LZ3411_2235.
  D-Ribose 5-phosphate <=> 5-Phospho-alpha-D-ribose 1-diphosphate. ATP + D-Ribose 5-phosphate <=> AMP + 5-Phospho-alpha-D-ribose 1-diphosphate (R01049, EC 2.7.6.1). Catalysed by ribose-phosphate pyrophosphokinase: LZ3411_0492, LZ3411_0985.
  L-Serine <=> 5,10-Methylenetetrahydromethanopterin. L-Serine + 5,6,7,8-Tetrahydromethanopterin <=> 5,10-Methylenetetrahydromethanopterin + Glycine + H2O (R09099, EC 2.1.2.1). Catalysed by glycine hydroxymethyltransferase: LZ3411_1638.
  2-Phospho-D-glycerate <=> 3-Phospho-D-glycerate (R01518, EC 5.4.2.11). Catalysed by 2,3-bisphosphoglycerate-dependent phosphoglycerate mutase: LZ3411_0589, LZ3411_2050.
  alpha-D-Glucose 6-phosphate <=> beta-D-Fructose 6-phosphate (R02740, EC 5.3.1.9). Catalysed by glucose-6-phosphate isomerase: LZ3411_0778.
  D-Gluconic acid <=> 6-Phospho-D-gluconate. ATP + D-Gluconic acid <=> ADP + 6-Phospho-D-gluconate (R01737, EC 2.7.1.12). Catalysed by gluconokinase: LZ3411_0825.
  2-Dehydro-3-deoxy-D-gluconate <=> (4S)-4,6-Dihydroxy-2,5-dioxohexanoate. 2-Dehydro-3-deoxy-D-gluconate + NAD+ <=> (4S)-4,6-Dihydroxy-2,5-dioxohexanoate + NADH + H+ (R01542, EC 1.1.1.127). Catalysed by 2-dehydro-3-deoxy-D-gluconate 5-dehydrogenase: LZ3411_2354.
  L-Aspartate 4-semialdehyde <=> (2S,4S)-4-Hydroxy-2,3,4,5-tetrahydrodipicolinate. L-Aspartate 4-semialdehyde + Pyruvate <=> (2S,4S)-4-Hydroxy-2,3,4,5-tetrahydrodipicolinate + H2O (R10147, EC 4.3.3.7). Catalysed by 4-hydroxy-tetrahydrodipicolinate synthase: LZ3411_0540.
  (S)-Allantoin <=> Allantoate. (S)-Allantoin + H2O <=> Allantoate (R02425, EC 3.5.2.5). Catalysed by allantoinase: LZ3411_0456.
  Ammonia <=> L-Glutamine. ATP + L-Glutamate + Ammonia <=> ADP + Orthophosphate + L-Glutamine (R00253, EC 6.3.1.2). Catalysed by glutamine synthetase: LZ3411_1430.
  (S)-Ureidoglycolate <=> Oxalureate. (S)-Ureidoglycolate + NAD+ <=> Oxalureate + NADH + H+ (R02935, EC 1.1.1.350). Catalysed by ureidoglycolate dehydrogenase (NAD+): LZ3411_0459.
  (S)-Ureidoglycolate <=> Oxalureate. (S)-Ureidoglycolate + NADP+ <=> Oxalureate + NADPH + H+ (R02936, EC 1.1.1.154). Catalysed by ureidoglycolate dehydrogenase (NAD+): LZ3411_0459.
  Allantoate <=> (S)-Ureidoglycine. Allantoate + H2O <=> (S)-Ureidoglycine + Ammonia + CO2 (R02423, EC 3.5.3.9). Catalysed by allantoate deiminase: LZ3411_0457.
  (S)-Ureidoglycine <=> (S)-Ureidoglycolate. (S)-Ureidoglycine + H2O <=> (S)-Ureidoglycolate + Ammonia (R05554, EC 3.5.3.26). Catalysed by (S)-ureidoglycine aminohydrolase: LZ3411_0458.
  Acrylic acid <=> Acrylamide. Acrylic acid + Ammonia <=> Acrylamide + H2O (R05551, EC 3.5.1.4). Catalysed by amidase: LZ3411_2107.
  3'-Phosphoadenylyl sulfate <=> Adenylyl sulfate. 3'-Phosphoadenylyl sulfate + H2O <=> Adenylyl sulfate + Orthophosphate (R00508, EC 3.1.3.7). Catalysed by bifunctional oligoribonuclease and PAP phosphatase NrnA: LZ3411_1574.
  Carbamoyl phosphate <=> Ammonia + CO2. ATP + Ammonia + HCO3- <=> ADP + Carbamoyl phosphate + H2O (R00150, EC 2.7.2.2). Catalysed by carbamate kinase: LZ3411_0463.
  D-Glucose 1-phosphate <=> UDP-glucose. UTP + D-Glucose 1-phosphate <=> Diphosphate + UDP-glucose (R00289, EC 2.7.7.9). Catalysed by UTP--glucose-1-phosphate uridylyltransferase: LZ3411_0692.
  (R)-Lactate <=> Pyruvate. (R)-Lactate + NAD+ <=> Pyruvate + NADH + H+ (R00704, EC 1.1.1.28). Catalysed by D-lactate dehydrogenase: LZ3411_1070, LZ3411_1263.
  Ethanol <=> Acetaldehyde. Ethanol + NAD+ <=> Acetaldehyde + NADH + H+ (R00754, EC 1.1.1.1). Catalysed by acetaldehyde dehydrogenase / alcohol dehydrogenase: LZ3411_2306; alcohol dehydrogenase, propanol-preferring: LZ3411_1458, LZ3411_2173.
  alpha-D-Glucose <=> beta-D-Glucose (R01602, EC 5.1.3.3). Catalysed by aldose 1-epimerase: LZ3411_0332, LZ3411_1926.
  beta-D-Glucose <=> beta-D-Glucose 6-phosphate. ATP + beta-D-Glucose <=> ADP + beta-D-Glucose 6-phosphate (R01600, EC 2.7.1.2). Catalysed by glucokinase: LZ3411_1436.
  alpha-D-Glucose <=> alpha-D-Glucose 6-phosphate. ATP + alpha-D-Glucose <=> ADP + alpha-D-Glucose 6-phosphate (R01786, EC 2.7.1.2). Catalysed by glucokinase: LZ3411_1436.
  D-Glucose 1-phosphate <=> alpha-D-Glucose 6-phosphate (R00959, EC 5.4.2.2). Catalysed by phosphoglucomutase: LZ3411_1925.
  Butanal <=> Butanoyl-CoA. Butanal + CoA + NAD+ <=> Butanoyl-CoA + NADH + H+ (R01172, EC 1.2.1.10). Catalysed by acetaldehyde dehydrogenase / alcohol dehydrogenase: LZ3411_2306.
  Benzoyl phosphate <=> Benzoate. Benzoyl phosphate + H2O <=> Benzoate + Orthophosphate (R01421, EC 3.6.1.7). Catalysed by acylphosphatase: LZ3411_1453.
  Pyridoxine <=> Pyridoxal. Pyridoxine + NADP+ <=> Pyridoxal + NADPH + H+ (R01708, EC 1.1.1.65). Catalysed by pyridoxine 4-dehydrogenase: LZ3411_2351.
  L-Homoserine <=> O-Phospho-L-homoserine. ATP + L-Homoserine <=> ADP + O-Phospho-L-homoserine (R01771, EC 2.7.1.39). Catalysed by homoserine kinase: LZ3411_0578.
  L-Homoserine <=> L-Aspartate 4-semialdehyde. L-Homoserine + NAD+ <=> L-Aspartate 4-semialdehyde + NADH + H+ (R01773, EC 1.1.1.3). Catalysed by homoserine dehydrogenase: LZ3411_1277.
  L-Homoserine <=> L-Aspartate 4-semialdehyde. L-Homoserine + NADP+ <=> L-Aspartate 4-semialdehyde + NADPH + H+ (R01775, EC 1.1.1.3). Catalysed by homoserine dehydrogenase: LZ3411_1277.
  L-Homoserine <=> O-Succinyl-L-homoserine. Succinyl-CoA + L-Homoserine <=> CoA + O-Succinyl-L-homoserine (R01777, EC 2.3.1.46). Catalysed by homoserine O-succinyltransferase/O-acetyltransferase: LZ3411_1279.
  (S)-Lactaldehyde <=> (S)-Lactate. (S)-Lactaldehyde + NAD+ + H2O <=> (S)-Lactate + NADH + H+ (R01446, EC 1.2.1.22). Catalysed by lactaldehyde dehydrogenase / glycolaldehyde dehydrogenase: LZ3411_2191.
  (S)-Lactate <=> Pyruvate. (S)-Lactate + NAD+ <=> Pyruvate + NADH + H+ (R00703, EC 1.1.1.27). Catalysed by L-lactate dehydrogenase: LZ3411_0553, LZ3411_1010, LZ3411_2423.
  (S)-Lactate <=> (S)-Malate. (S)-Malate <=> (S)-Lactate + CO2 (R11074, EC 4.1.1.101). Catalysed by malolactic enzyme: LZ3411_1768.
  N-Succinyl-LL-2,6-diaminoheptanedioate <=> LL-2,6-Diaminoheptanedioate. N-Succinyl-LL-2,6-diaminoheptanedioate + H2O <=> Succinate + LL-2,6-Diaminoheptanedioate (R02734, EC 3.5.1.18). Catalysed by succinyl-diaminopimelate desuccinylase: LZ3411_2160, LZ3411_2390.
  LL-2,6-Diaminoheptanedioate <=> meso-2,6-Diaminoheptanedioate (R02735, EC 5.1.1.7). Catalysed by diaminopimelate epimerase: LZ3411_0535.
  meso-2,6-Diaminoheptanedioate <=> L-Lysine. meso-2,6-Diaminoheptanedioate <=> L-Lysine + CO2 (R00451, EC 4.1.1.20). Catalysed by diaminopimelate decarboxylase: LZ3411_0537.
  Oxamate + Carbamoyl phosphate <=> Oxalureate. Carbamoyl phosphate + Oxamate <=> Orthophosphate + Oxalureate (R02937, EC 2.1.3.5). Catalysed by oxamate carbamoyltransferase subunit AllF: LZ3411_0460.
  2-Carboxy-2,5-dihydro-5-oxofuran-2-acetate <=> 2-Oxo-2,3-dihydrofuran-5-acetate. 2-Carboxy-2,5-dihydro-5-oxofuran-2-acetate <=> 2-Oxo-2,3-dihydrofuran-5-acetate + CO2 (R03470, EC 4.1.1.44). Catalysed by 4-carboxymuconolactone decarboxylase: LZ3411_0819.
  2,3,4,5-Tetrahydrodipicolinate <=> (2S,4S)-4-Hydroxy-2,3,4,5-tetrahydrodipicolinate. 2,3,4,5-Tetrahydrodipicolinate + NAD+ + H2O <=> (2S,4S)-4-Hydroxy-2,3,4,5-tetrahydrodipicolinate + NADH + H+ (R04198, EC 1.17.1.8). Catalysed by 4-hydroxy-tetrahydrodipicolinate reductase: LZ3411_0541.
  2,3,4,5-Tetrahydrodipicolinate <=> (2S,4S)-4-Hydroxy-2,3,4,5-tetrahydrodipicolinate. 2,3,4,5-Tetrahydrodipicolinate + NADP+ + H2O <=> (2S,4S)-4-Hydroxy-2,3,4,5-tetrahydrodipicolinate + NADPH + H+ (R04199, EC 1.17.1.8). Catalysed by 4-hydroxy-tetrahydrodipicolinate reductase: LZ3411_0541.
  2,3,4,5-Tetrahydrodipicolinate <=> N-Succinyl-2-L-amino-6-oxoheptanedioate. Succinyl-CoA + 2,3,4,5-Tetrahydrodipicolinate + H2O <=> CoA + N-Succinyl-2-L-amino-6-oxoheptanedioate (R04365, EC 2.3.1.117). Catalysed by 2,3,4,5-tetrahydropyridine-2,6-dicarboxylate N-succinyltransferase: LZ3411_0538.
  Chloroacetic acid <=> Glycolate. Chloroacetic acid + H2O <=> Glycolate + Hydrochloric acid (R05287, EC 3.8.1.2). Catalysed by 2-haloacid dehalogenase: LZ3411_2498.
  trans-3-Chloro-2-propene-1-ol <=> trans-3-Chloroallyl aldehyde. trans-3-Chloro-2-propene-1-ol + NAD+ <=> trans-3-Chloroallyl aldehyde + NADH + H+ (R05233, EC 1.1.1.1). Catalysed by acetaldehyde dehydrogenase / alcohol dehydrogenase: LZ3411_2306; alcohol dehydrogenase, propanol-preferring: LZ3411_1458, LZ3411_2173.
  cis-3-Chloro-2-propene-1-ol <=> cis-3-Chloroallyl aldehyde. cis-3-Chloro-2-propene-1-ol + NAD+ <=> cis-3-Chloroallyl aldehyde + NADH + H+ (R05234, EC 1.1.1.1). Catalysed by acetaldehyde dehydrogenase / alcohol dehydrogenase: LZ3411_2306; alcohol dehydrogenase, propanol-preferring: LZ3411_1458, LZ3411_2173.
  1-Hydroxymethylnaphthalene <=> 1-Naphthaldehyde. 1-Hydroxymethylnaphthalene + NAD+ <=> 1-Naphthaldehyde + NADH + H+ (R06917, EC 1.1.1.1). Catalysed by acetaldehyde dehydrogenase / alcohol dehydrogenase: LZ3411_2306; alcohol dehydrogenase, propanol-preferring: LZ3411_1458, LZ3411_2173.
  (2-Naphthyl)methanol <=> 2-Naphthaldehyde. (2-Naphthyl)methanol + NAD+ <=> 2-Naphthaldehyde + NADH + H+ (R06927, EC 1.1.1.1). Catalysed by acetaldehyde dehydrogenase / alcohol dehydrogenase: LZ3411_2306; alcohol dehydrogenase, propanol-preferring: LZ3411_1458, LZ3411_2173.
  2-Phenylacetamide <=> Phenylacetic acid. 2-Phenylacetamide + H2O <=> Phenylacetic acid + Ammonia (R02540, EC 3.5.1.4). Catalysed by amidase: LZ3411_2107.
  Benzamide <=> Benzoate. Benzamide + H2O <=> Benzoate + Ammonia (R05590, EC 3.5.1.4). Catalysed by amidase: LZ3411_2107.
  Gallate <=> 1,2,3-Trihydroxybenzene. Gallate <=> 1,2,3-Trihydroxybenzene + CO2 (R03247, EC 4.1.1.59). Catalysed by gallate decarboxylase subunit C: LZ3411_0429; gallate decarboxylase subunit B: LZ3411_0430; gallate decarboxylase subunit D: LZ3411_0431.

[Other genes on the map]
  LZ3411_1341: Putative pectin degradation protein [K26933; EC 4.2.99.25]

The pathway described above: Microbial metabolism in diverse environments - Levilactobacillus zymae
KEGG pathway lzy01120
Class: Pathway map

[Modules complete in this genome]
  Pentose phosphate pathway (Pentose phosphate cycle) (M00004)
  Pentose phosphate pathway, oxidative phase, glucose-6P => ribulose-5P (M00006)
  Pentose phosphate pathway, non-oxidative phase, fructose-6P => ribose-5P (M00007)
  Phosphate acetyltransferase-acetate kinase pathway, acetyl-CoA => acetate (M00579)
